1768.0 (lanl/friendlyNets): Vitamin B6 metabolism
Organism: Mycobacterium kansasii
5 reactions and 6 genes.
The model file names no subsystems; reactions are grouped by the subsystem or pathway that their identifiers have in BiGG, VMH, KEGG or MetaCyc, so a group may be only a fragment of its pathway.

1. Pyridoxamine-5'-phosphate:oxygen oxidoreductase (deaminating) (rxn00208_c0), EC 1.4.3.5
   Pyridoxamine phosphate + H2O + O2 → Pyridoxal phosphate + NH3 + H2O2  (cytosol)
   Genes: WP_023367441.1 or WP_023372471.1

2. O-Phospho-4-hydroxy-L-threonine phospho-lyase (adding water) (rxn03446_c0), EC 4.2.3.1
   4-(Phosphonooxy)-threonine + H2O → 4-Hydroxy-L-threonine + Phosphate  (cytosol)
   Genes: WP_023366257.1

3. Pyridoxal 5-phosphate synthase (rxn05144_c0)
   L-Glutamine + Glyceraldehyde3-phosphate + D-Ribulose5-phosphate → 3 H2O + Phosphate + Pyridoxal phosphate + L-Glutamate + H+  (cytosol)
   Genes: WP_232336061.1 or WP_023372905.1

4. O-Phospho-4-hydroxy-L-threonine:2-oxoglutarate aminotransferase (rxn03445_c0), EC 2.6.1.52
   2-Oxoglutarate + 4-(Phosphonooxy)-threonine ⇌ 2-Oxo-3-hydroxy-4-phosphobutanoate + L-Glutamate  (cytosol)
   Genes: WP_036445619.1

5. Pyridoxine 5-phosphate:oxygen oxidoreductase (deaminating) (rxn00209_c0), EC 1.4.3.5
   Pyridoxine phosphate + O2 → Pyridoxal phosphate + H2O2  (cytosol)
   Genes: WP_023367441.1 or WP_023372471.1

Genes: WP_023367441.1, WP_023372471.1, WP_023366257.1, WP_232336061.1, WP_023372905.1, WP_036445619.1